trehalose degradation I (low osmolarity) in an organism or community that the file does not name
Subsystem of filtered-Reactions.tbl (DriesClose/Validation-PaRMMoSaHN), a genome-scale metabolic model of an organism or community that the file does not name. It holds 5 reactions and 5 genes.

1. alpha,alpha-Trehalose-6-phosphate phosphoglucohydrolase (rxn00606_c0), EC 3.2.1.93
   H2O + Trehalose 6-phosphate => D-Glucose + D-glucose-6-phosphate  (cytosol)
   Genes: EGBHEG_02755 or EGBHEG_12945 or EGBHEG_20735 or EGBHEG_26480
   KEGG R00837, R06113; MetaNetX MNXR104925

2. ATP:D-glucose 6-phosphotransferase (rxn00216_c0), EC 2.7.1.1, 2.7.1.2
   ATP + D-Glucose => H+ + ADP + D-glucose-6-phosphate  (cytosol)
   Genes: EGBHEG_06615
   KEGG R00299; MetaNetX MNXR100612

3. R06113 (rxn15074_c0), EC 3.2.1.93
   H2O + Trehalose 6-phosphate => beta-D-Glucose + beta-D-Glucose 6-phosphate  (cytosol)
   Genes: EGBHEG_02755 or EGBHEG_12945 or EGBHEG_20735 or EGBHEG_26480

4. ATP:beta-D-glucose 6-phosphotransferase (rxn01169_c0), EC 2.7.1.1, 2.7.1.2
   beta-D-Glucose + ATP => H+ + ADP + beta-D-Glucose 6-phosphate  (cytosol)
   Genes: EGBHEG_06615
   KEGG R01600; MetaNetX MNXR107081

5. ATP:alpha-D-glucose 6-phosphotransferase (rxn15249_c0), EC 2.7.1.1, 2.7.1.2
   ATP + ALPHA-D-GLUCOSE => H+ + ADP + 6-O-phosphonato-alpha-D-glucopyranose  (cytosol)
   Genes: EGBHEG_06615

Genes: EGBHEG_06615, EGBHEG_02755, EGBHEG_12945, EGBHEG_20735, EGBHEG_26480